One subsystem of C_beijerinckii_13821 (DriesClose/Validation-PaRMMoSaHN), a genome-scale metabolic model of an organism or community that the file does not name: 4 reactions and 2 genes.

1. D-glucose-6-phosphate aldose-ketose-isomerase, EC 5.3.1.9
   D-glucose-6-phosphate ⇌ D-fructose-6-phosphate  (cytosol)
   Genes: EGBHEG_08375 or EGBHEG_23370
   KEGG R00771; MetaNetX MNXR106678

2. beta-D-Glucose 6-phosphate ketol-isomerase, EC 5.3.1.9
   beta-D-Glucose 6-phosphate ⇌ D-fructose-6-phosphate  (cytosol)
   Genes: EGBHEG_08375 or EGBHEG_23370

3. alpha-D-Glucose 6-phosphate ketol-isomerase, EC 5.3.1.9
   D-glucose-6-phosphate ⇌ beta-D-Glucose 6-phosphate  (cytosol)
   Genes: EGBHEG_08375 or EGBHEG_23370

4. alpha-D-Glucose 6-phosphate ketol-isomerase, EC 5.3.1.9
   6-O-phosphonato-alpha-D-glucopyranose ⇌ 6-O-phosphonato-beta-D-fructofuranose  (cytosol)
   Genes: EGBHEG_08375 or EGBHEG_23370

Genes: EGBHEG_08375, EGBHEG_23370

Subsystem: D-sorbitol biosynthesis I